338188.169 (emmamglass/ProbioticsAndWomensHealth): Arginine and proline metabolism
Organism: Bacteroides finegoldii
27 reactions and 27 genes.
The model file names no subsystems; reactions are grouped by the subsystem or pathway that their identifiers have in BiGG, VMH, KEGG or MetaCyc, so a group may be only a fragment of its pathway.
The model names genes by KEGG entries, such as bcae:A4V03_00815. These are probably homologs, not this organism's own genes.

1. 1-pyrroline-5-carboxylate reductase, EC 1.5.1.2
   L-Proline + NADP <-> 1-Pyrroline-5-carboxylate + NADPH + 2 H+  (cytosol)
   Genes: bcae:A4V03_00815

2. 1-pyrroline-5-carboxylate reductase, EC 1.5.1.2
   NAD + L-Proline <-> NADH + 2 H+ + 1-Pyrroline-5-carboxylate  (cytosol)
   Genes: bcae:A4V03_00815

3. HPROa, EC 1.5.1.2
   trans-4-Hydroxy-L-proline + NAD <-> 3-Hydroxy-L-1-pyrroline-5-carboxylate + NADH + 2 H+  (cytosol)
   Genes: bcae:A4V03_00815

4. L-hydroxyproline dehydrogenase (NADP), EC 1.5.1.2
   NADP + trans-4-Hydroxy-L-proline <-> NADPH + 2 H+ + 3-Hydroxy-L-1-pyrroline-5-carboxylate  (cytosol)
   Genes: bcae:A4V03_00815

5. L-erythro-4-Hydroxyglutamate:2-oxoglutarate aminotransferase, EC 2.6.1.1, 2.6.1.23
   (2S,4R)-2-amino-4-hydroxypentanedioate + 2-Oxoglutarate <-> (2R)-2-hydroxy-4-oxopentanedioate + L-Glutamate  (cytosol)
   Genes: bxy:BXY_44850 or tro:trd_A0452 or metf:CFE53_03530 or bcac:CGC64_00870

6. ATP-L-glutamate 5-phosphotransferase, EC 2.7.2.11
   ATP + L-Glutamate <-> ADP + L-Glutamyl 5-phosphate  (cytosol)
   Genes: boa:Bovatus_03825

7. Glutamate-5-Semialdehyde Dehydrogenase, Glyoxysome, EC 1.2.1.41
   L-Glutamyl 5-phosphate + NADPH + H+ -> L-Glutamate5-semialdehyde + NADP + Phosphate  (cytosol)
   Genes: bxy:BXY_47790

8. Amino-Acid N-Acetyltransferase, EC 2.3.1.1
   Acetyl-CoA + L-Glutamate -> N-Acetyl-L-glutamate + CoA + H+  (cytosol)
   Genes: cphy:B5808_04245 or pagr:E2H98_01930

9. ACETYLGLUTKIN-RXN, EC 2.7.2.8
   ATP + N-Acetyl-L-glutamate <-> ADP + n-acetylglutamyl-phosphate  (cytosol)
   Genes: boa:Bovatus_03532

10. N-Acetyl-G-Glutamyl-Phosphate Reductase, Irreversible, Mitochondrial, EC 1.2.1.38
   n-acetylglutamyl-phosphate + NADPH + H+ <-> 2-Acetamido-5-oxopentanoate + NADP + Phosphate  (cytosol)
   Genes: bxy:BXY_48110

11. 2-N-acetyl-L-ornithine:2-oxoglutarate 5-aminotransferase, EC 2.6.1.11
   2-Oxoglutarate + N-Acetylornithine <-> L-Glutamate + 2-Acetamido-5-oxopentanoate  (cytosol)
   Genes: bcac:CGC64_05690

12. 4-Guanidinobutanamide amidohydrolase, EC 3.5.1.4
   4-Guanidinobutanamide + H2O -> 4-Guanidinobutanoate + NH3  (cytosol)
   Genes: lagg:B0E33_10030 or vei:Veis_0353

13. 5-Aminopentanoate:lipoate oxidoreductase (cyclizing), EC 1.21.4.1
   (R)-Lipoic acid + 5-Aminopentanoate <-> D-Proline + Dihydrolipoate  (cytosol)
   Genes: spat:A0O21_00670

14. N-acetyl-L-citrulline amidohydrolase, EC 3.5.1.16
   N-Acetyl-L-citrulline + H2O <-> Citrulline + Acetate  (cytosol)
   Genes: boa:Bovatus_03663

15. 2-N-acetyl-L-ornithine amidohydrolase, EC 3.5.1.14, 3.5.1.16
   N-Acetylornithine + H2O <-> Ornithine + Acetate  (cytosol)
   Genes: boa:Bovatus_03663

16. Carbamoyl-phosphate:L-ornithine carbamoyltransferase, EC 2.1.3.3
   Ornithine + Carbamoylphosphate -> Phosphate + H+ + Citrulline  (cytosol)
   Genes: stq:Spith_0607

17. Urea-1-carboxylate amidohydrolase, EC 3.5.1.54
   Allophanate + H2O + 3 H+ -> 2 CO2 + 2 NH3  (cytosol)
   Genes: ndp:E2C04_14660

18. rxn05124, EC 1.4.3.-, 1.4.3.M3
   gamma-L-Glutamylputrescine + H2O + O2 -> gamma-glutamyl-gamma-butyraldehyde + NH3 + H2O2  (cytosol)
   Genes: bmar:HF888_00605

19. carbamoyl-phosphate:N2-succinyl-L-ornithine carbamoyltransferase, EC 2.1.3.11
   N2-Succinyl-L-ornithine + Carbamoylphosphate -> N-Succinyl-L-citrulline + Phosphate + H+  (cytosol)
   Genes: boa:Bovatus_03821

20. Proline Racemase, EC 5.1.1.4
   L-Proline -> D-Proline  (cytosol)
   Genes: apra:G3A50_21160

21. Creatinine iminohydrolase, EC 3.5.4.1, 3.5.4.21
   Creatinine + H2O + H+ <-> N-Methylhydantoin + NH3  (cytosol)
   Genes: loki:Lokiarch_40350

22. carboxyspermidine carboxy-lyase (spermidine-forming), EC 4.1.1.-, 4.1.1.96
   (2S)-2-amino-5-[(3-aminopropyl)amino]pentanoate + H+ -> Spermidine + CO2  (cytosol)
   Genes: bcae:A4V03_09345

23. carboxynorspermidine carboxy-lyase (norspermidine-forming), EC 4.1.1.-, 4.1.1.96
   (2S)-2-amino-4-[(3-aminopropyl)amino]butanoate + H+ -> Bis(3-aminopropyl)amine + CO2  (cytosol)
   Genes: bcae:A4V03_09345

24. ARGDC, EC 4.1.1.19
   L-Arginine + H+ <-> Agmatine + CO2  (cytosol)
   Genes: boa:Bovatus_03531

25. AGMATINE-DEIMINASE-RXN, EC 3.5.3.12
   H2O + Agmatine -> NH3 + N-Carbamoylputrescine  (cytosol)
   Genes: bxy:BXY_05000

26. N-Carbamoylputrescine amidohydrolase, EC 3.5.1.53
   N-Carbamoylputrescine + H2O + 2 H+ -> CO2 + NH3 + Putrescine  (cytosol)
   Genes: bxy:BXY_05010

27. Acetyl-Coa:Putrescine N-Acetyltransferase, EC 2.3.1.57
   Putrescine + Acetyl-CoA -> N-Acetylputrescine + CoA + H+  (cytosol)
   Genes: boa:Bovatus_00538

Genes: bxy:BXY_47790, bcae:A4V03_00815, bxy:BXY_44850, tro:trd_A0452, metf:CFE53_03530, bcac:CGC64_00870, boa:Bovatus_00538, lagg:B0E33_10030, vei:Veis_0353, spat:A0O21_00670, boa:Bovatus_03663, ndp:E2C04_14660, bmar:HF888_00605, boa:Bovatus_03825, cphy:B5808_04245, pagr:E2H98_01930, boa:Bovatus_03821, bxy:BXY_48110, apra:G3A50_21160, loki:Lokiarch_40350, bcac:CGC64_05690, stq:Spith_0607, bcae:A4V03_09345, bxy:BXY_05010, boa:Bovatus_03532, boa:Bovatus_03531, bxy:BXY_05000